De Novo Triacylglycerol Biosynthesis TG(21:0/12:0/a-25:0) (SMP0102129, PW103169)

Organism: Mus musculus
Category: Metabolic

Description
A triglyceride (TG, triacylglycerol, TAG, or triacylglyceride) is an ester derived from glycerol and three fatty acids. Triglycerides are the main constituents of body fat in humans and other animals, as well as vegetable fat. They are also present in the blood to enable the bidirectional transference of adipose fat and blood glucose from the liver, and are a major component of human skin oils (Wikipedia). De novo biosynthesis of triglycerides is also known as the phosphatidic acid pathway, and it is mainly associated with the liver and adipose tissue. All membrane-localized enzymes are coloured dark green in the image. First, dihydroxyacetone phosphate (or glycerone phosphate) from glycolysis is used by the cytosolic enzyme glycerol-3-phosphate dehydrogenase [NAD(+)] to synthesize sn-glycerol 3-phosphate. Second, the mitochondrial outer membrane enzyme glycerol-3-phosphate acyltransferase esterifies an acyl-group to the sn-1 position of sn-glycerol 3-phosphate to form 1-acyl-sn-glycerol 3-phosphate (lysophosphatidic acid or LPA). The next three steps are localized to the endoplasmic reticulum membrane. The enzyme 1-acyl-sn-glycerol-3-phosphate acyltransferase converts LPA into phosphatidic acid (1,2-diacyl-sn-glycerol 3-phosphate) by esterifying an acyl-group to the sn-2 position of the glycerol backbone. Next, magnesium-dependent phosphatidate phosphatase catalyzes the conversion of phosphatidic acid into diacylglycerol. Last, the enzyme diacylglycerol O-acyltransferase synthesizes triacylglycerol from diacylglycerol and a fatty acyl-CoA.

Reactions
1. NADH + Dihydroxyacetone phosphate + Hydrogen Ion => NAD + Glycerol 3-phosphate; enzyme: Glycerol-3-phosphate dehydrogenase [NAD(+)], cytoplasmic (Gpd1)
2. Heneicosanoyl-CoA + Glycerol 3-phosphate => Coenzyme A + LPA(21:0/0:0); enzyme: Glycerol-3-phosphate acyltransferase 1, mitochondrial (Gpam)
3. Transport: LPA(21:0/0:0) [Mitochondrial Outer Membrane] => LPA(21:0/0:0) [Endoplasmic Reticulum Membrane]
4. LPA(21:0/0:0) + Lauroyl-CoA => Coenzyme A + PA(21:0/12:0); enzyme: 1-acyl-sn-glycerol-3-phosphate acyltransferase beta (Agpat2)
5. Water + PA(21:0/12:0) => DG(21:0/12:0/0:0) + Phosphate; enzyme: Phosphatidate phosphatase LPIN1 (Lpin1)
6. DG(21:0/12:0/0:0) + Anteisopentacosanoyl-CoA => Coenzyme A + TG(21:0/12:0/a-25:0); enzyme: Diacylglycerol O-acyltransferase 1 (Dgat1)

Linked pathways
Glycolysis via Dihydroxyacetone phosphate

Proteins
Diacylglycerol O-acyltransferase 1 (Dgat1, Q9Z2A7); Glycerol-3-phosphate acyltransferase 1, mitochondrial (Gpam, Q61586); Phosphatidate phosphatase LPIN1 (Lpin1, Q91ZP3); 1-acyl-sn-glycerol-3-phosphate acyltransferase beta (Agpat2, Q8K3K7); Glycerol-3-phosphate dehydrogenase [NAD(+)], cytoplasmic (Gpd1, P13707)

Metabolites
Anteisopentacosanoyl-CoA; Coenzyme A; DG(21:0/12:0/0:0); Dihydroxyacetone phosphate; Glycerol 3-phosphate; Heneicosanoyl-CoA; Hydrogen Ion; LPA(21:0/0:0); Lauroyl-CoA; NAD; NADH; PA(21:0/12:0); Phosphate; TG(21:0/12:0/a-25:0); Water